KBase model GCF_000023145.1, a genome-scale metabolic model of Corynebacterium kroppenstedtii DSM 44385: subsystems with one or two reactions
The model file names no subsystems; reactions are grouped by the subsystem or pathway that their identifiers have in BiGG, VMH, KEGG or MetaCyc, so a group may be only a fragment of its pathway.

1. (S)-3-Hydroxybutanoyl-CoA:NADP+ oxidoreductase, EC 1.1.1.157
   NADP + (S)-3-Hydroxybutyryl-CoA ⇌ NADPH + H+ + Acetoacetyl-CoA  (cytosol)
   Genes: CKROP_RS09730 and CKROP_RS06625
2. 4-Carboxymuconolactone carboxy-lyase, EC 4.1.1.44
   H+ + 4-Carboxymuconolactone → CO2 + 3-oxoadipate-enol-lactone  (cytosol)
   Genes: CKROP_RS01800
Subsystem: Benzoate degradation

1. Sulfate adenyltransferase
   H2O + ATP + GTP + Sulfate ⇌ Phosphate + PPi + GDP + H+ + APS  (cytosol)
   Genes: cysD and CKROP_RS08350
2. O3-acetyl-L-serine:thiosulfate 2-amino-2-carboxyethyltransferase (reducing, L-cysteine-forming), EC 2.5.1.47, 2.5.1.49
   H2S2O3 + O-Acetyl-L-serine + trdrd → Acetate + H+ + Sulfite + L-Cysteine + trdox  (cytosol)
   Genes: cysK
Subsystem: Cysteine Metabolism

1. S-ribosylhomocysteine lyase, EC 4.4.1.21
   S-Ribosylhomocysteine → Homocysteine + 4-5-dihydroxy-2-3-pentanedione  (cytosol)
   Genes: CKROP_RS07470
Subsystem: S-adenosyl-L-methionine cycle I

1. diphosphate phosphohydrolase, EC 3.6.1.1
   H2O + PPi → 2 Phosphate + H+  (cytosol)
   Genes: CKROP_RS08180
Subsystem: (aminomethyl)phosphonate degradation

1. L-Serine hydro-lyase (adding homocysteine), EC 4.2.1.22
   L-Serine + Homocysteine ⇌ H2O + Cystathionine  (cytosol)
   Genes: CKROP_RS04060
Subsystem: Methionine Metabolism

1. L-gulono-1,4-lactone:oxygen 2-oxidoreductase, EC 1.1.3.8
   O2 + L-Gulonolactone → H2O2 + L-xylo-Hexulonolactone  (cytosol)
   Genes: CKROP_RS03770
2. rxn00449, EC 1.1.3.8
   L-Ascorbate + H+ ⇌ L-xylo-Hexulonolactone  (cytosol)
   Genes: CKROP_RS03770
Subsystem: Ascorbate and aldarate metabolism

1. ATP:acetate phosphotransferase, EC 2.7.2.1, 2.7.2.15
   ATP + Acetate ⇌ ADP + Acetylphosphate  (cytosol)
   Genes: CKROP_RS08330
2. acetyl-CoA:phosphate acetyltransferase, EC 2.3.1.8
   Phosphate + Acetyl-CoA ⇌ CoA + Acetylphosphate  (cytosol)
   Genes: pta
Subsystem: Taurine and hypotaurine metabolism

1. H2Ot5
   H2O [cytosol] → H2O [extracellular space]
2. GLUt2
   L-Glutamate [extracellular space] + H+ [extracellular space] ⇌ L-Glutamate [cytosol] + H+ [cytosol]
   Genes: CKROP_RS09635
Subsystem: Transport, Vacuolar

1. dihydroorotic acid (menaquinone-8), EC 1.3.3.1
   S-Dihydroorotate + Menaquinone 8 → Orotate + Menaquinol 8  (cytosol)
   Genes: CKROP_RS04545
Subsystem: Purine and Pyrimidine Biosynthesis

1. (5-Glutamyl)-peptide:amino-acid 5-glutamyltransferase, EC 2.3.2.2
   L-Glutamate + L-3-Cyanoalanine ⇌ H2O + gamma-Glutamyl-beta-cyanoalanine  (cytosol)
   Genes: CKROP_RS06170
Subsystem: Cyanoamino acid metabolism

1. Precorrin 3A + Oxygen <=> Precorrin 3B
   0.5 O2 + H+ + Precorrin 3A ⇌ Precorrin 3B  (cytosol)
   Genes: CKROP_RS04425
Subsystem: Vitamin B12 metabolism

1. glycerol transport in/out via diffusion reversible
   Glycerol [cytosol] ⇌ Glycerol [extracellular space]
   Genes: CKROP_RS01080
Subsystem: glycerol degradation I

1. FMNH2:NAD+ oxidoreductase, EC 1.5.1.-, 1.5.1.29, 1.5.1.39
   NADH + FMN + 2 H+ → NAD + FMNH2  (cytosol)
   Genes: CKROP_RS07065
Subsystem: Butirosin and neomycin biosynthesis

1. trans-hexaprenyltranstransferase, EC 2.5.1.-, 2.5.1.30
   Isopentenyldiphosphate + all-trans-Hexaprenyl diphosphate → PPi + H+ + all-trans-Heptaprenyl diphosphate  (cytosol)
   Genes: CKROP_RS09265
Subsystem: Teichoic acid biosynthesis

1. Sedoheptulose 1,7-bisphosphate D-glyceraldehyde-3-phosphate-lyase, EC 4.1.2.-, 4.1.2.13
   Sedoheptulose 1,7-bisphosphate ⇌ Glycerone-phosphate + D-Erythrose4-phosphate  (cytosol)
   Genes: CKROP_RS03820
2. D-Fructose 6-phosphate:D-glyceraldehyde-3-phosphate glycolaldehyde transferase, EC 2.2.1.1
   D-fructose-6-phosphate + Glyceraldehyde3-phosphate ⇌ D-Xylulose5-phosphate + D-Erythrose4-phosphate  (cytosol)
   Genes: tkt
Subsystem: Carbon fixation in photosynthetic organisms

1. Undecaprenyl-diphospho-N-acetylmuramoyl-(N-acetylglucosamine)-, EC 6.3.1.2
   ATP + NH3 + Undecaprenyl-diphospho-N-acetylmuramoyl-(N-acetylglucosamine)-L-alanyl-D-glutamyl-L-lysyl-D-alanyl-D-alanine → ADP + Phosphate + H+ + Undecaprenyl-diphospho-N-acetylmuramoyl-(N-acetylglucosamine)-L-alanyl-D-glutaminyl-L-lysyl-D-alanyl-D-alanine  (cytosol)
   Genes: glnA and glnA
Subsystem: Peptidoglycan Metabolism

1. Acylamide aminohydrolase, EC 3.5.1.4
   H2O + Benzamide → NH3 + Benzoate  (cytosol)
   Genes: CKROP_RS01405
Subsystem: Aminobenzoate degradation

1. AMP,sulfite:thioredoxin-disulfide oxidoreductase(adenosine-5'-phosphosulfate-forming), EC 1.8.4.10
   APS + trdrd → AMP + H+ + Sulfite + trdox  (cytosol)
   Genes: CKROP_RS08360
2. adenosine 3',5'-bisphosphate,sulfite:oxidized-thioredoxin oxidoreductase (3'-phosphoadenosine-5'-phosphosulfate -forming), EC 1.8.4.8
   3-phosphoadenylylsulfate + trdrd → Adenosine 3-5-bisphosphate + H+ + Sulfite + trdox  (cytosol)
   Genes: CKROP_RS08360
Subsystem: Sulfur metabolism

1. FE3t4
   fe3 [extracellular space] → fe3 [cytosol]
   Genes: efeO
Subsystem: Transport, Outer Membrane Porin

1. UTP:alpha-D-glucose-1-phosphate uridylyltransferase, EC 2.7.7.9
   UTP + Glucose-1-phosphate ⇌ PPi + UDP-glucose  (cytosol)
   Genes: CKROP_RS02420
2. L-Arabitol:NADP+ 1-oxidoreductase, EC 1.1.1.21
   NADP + L-Lyxitol ⇌ NADPH + H+ + L-Arabinose  (cytosol)
   Genes: CKROP_RS02930 and CKROP_RS03255 and CKROP_RS02210
Subsystem: Pentose and glucuronate interconversions

1. ATP:lipoate adenylyltransferase, EC 2.7.7.63
   ATP + Lipoate ⇌ PPi + Lipoyl-AMP  (cytosol)
   Genes: CKROP_RS10850 and lplB
Subsystem: Lipoic acid metabolism

1. Superoxide:superoxide oxidoreductase, EC 1.15.1.1
   2 H+ + 2 O2- → O2 + H2O2  (cytosol)
   Genes: CKROP_RS00570
Subsystem: superoxide radicals degradation

1. GTP 7,8-8,9-dihydrolase, EC 3.5.4.16
   H2O + GTP → Formate + H+ + 7,8-Dihydroneopterin 3'-triphosphate  (cytosol)
   Genes: folE
2. 1,4-dihydroxy-2-naphthoate octaprenyltransferase, EC 2.5.1.74
   1-4-Dihydroxy-2-naphthoate + Farnesylfarnesylgeraniol → CO2 + PPi + 2-Demethylmenaquinol 8  (cytosol)
Subsystem: superpathway of chorismate metabolism

1. FAD-dependent malate dehydrogenase, EC 1.1.5.4, 1.1.99.16
   L-Malate + Ubiquinone-8 → Oxaloacetate + Ubiquinol-8  (cytosol)
   Genes: mqo
Subsystem: TCA cycle VII (acetate-producers)

1. 6-Amino-2-oxohexanoate cyclation
   2-Oxo-6-aminocaproate → H2O + H+ + delta1-Piperideine-2-carboxylate  (cytosol)
2. Butanoyl-CoA:(acceptor) 2,3-oxidoreductase, EC 1.3.1.44, 1.3.8.1
   NADH + H+ + Crotonyl-CoA → NAD + Butyryl-CoA  (cytosol)
   Genes: CKROP_RS02825 or CKROP_RS03010
Subsystem: Lysine degradation

1. D-sorbitol-6-phosphate:NAD 2-oxidoreductase, EC 1.1.1.140
   NAD + Sorbitol 6-phosphate ⇌ NADH + H+ + D-fructose-6-phosphate  (cytosol)
   Genes: dprE2
2. D-Mannose 6-phosphate 1,6-phosphomutase, EC 5.4.2.8
   D-mannose-6-phosphate ⇌ D-Mannose1-phosphate  (cytosol)
   Genes: CKROP_RS07490
Subsystem: Fructose and mannose metabolism

1. carbonate hydro-lyase (carbon-dioxide-forming), EC 4.2.1.1
   H+ + H2CO3 ⇌ H2O + CO2  (cytosol)
   Genes: CKROP_RS01615
Subsystem: Nitrogen metabolism

1. acyl-CoA dehydrogenase (hexadecanoyl-CoA)
   NADH + H+ + (2E)-Hexadecenoyl-CoA → NAD + Palmitoyl-CoA  (cytosol)
   Genes: CKROP_RS02825
Subsystem: Lipids

1. Phosphoenolpyruvate:glycerone phosphotransferase, EC 2.7.1.121
   Phosphoenolpyruvate + Glycerone ⇌ Pyruvate + Glycerone-phosphate  (cytosol)
   Genes: dhaM or dhaM or dhaL or dhaM or dhaK
Subsystem: glycerol degradation V

1. glutathione gamma-glutamylaminopeptidase, EC 2.3.2.2, 3.4.19.13
   H2O + GSH ⇌ L-Glutamate + Cys-Gly  (cytosol)
   Genes: CKROP_RS06170
2. L-cysteinylglycine dipeptidase, EC 3.4.11.1, 3.4.11.2, 3.4.11.23
   H2O + Cys-Gly ⇌ Glycine + L-Cysteine  (cytosol)
   Genes: (map and map) or CKROP_RS04920 or pepN
Subsystem: Glutathione metabolism

1. rxn11040, EC 1.1.1.343, 1.1.1.44
   NAD + 6-Phospho-D-gluconate ⇌ NADH + CO2 + D-Ribulose5-phosphate  (cytosol)
   Genes: gnd
Subsystem: heterolactic fermentation

1. F(1)-ATPase, EC 3.6.3.14, 7.1.2.2
   ADP [cytosol] + Phosphate [cytosol] + 4 H+ [extracellular space] ⇌ H2O [cytosol] + ATP [cytosol] + 3 H+ [cytosol]
   Genes: atpA and CKROP_RS06325 and CKROP_RS06305 and CKROP_RS06315 and atpD
Subsystem: ATP biosynthesis

1. 6-phospho-beta-glucosidase
   H2O + Salicin-6P → D-glucose-6-phosphate + Saligenin  (cytosol)
   Genes: CKROP_RS08785
Subsystem: Carbohydrates and related molecules

1. S-adenosyl-L-methionine:uroporphyrinogen-III C-methyltransferase, EC 2.1.1.107
   S-Adenosyl-L-methionine + UroporphyrinogenIII ⇌ S-Adenosyl-homocysteine + H+ + Precorrin 1  (cytosol)
   Genes: CKROP_RS09420 and cobA
2. S-adenosyl-L-methionine:precorrin-1 C-methyltransferase, EC 2.1.1.107
   S-Adenosyl-L-methionine + Precorrin 1 ⇌ S-Adenosyl-homocysteine + Precorrin 2  (cytosol)
   Genes: CKROP_RS09420 and cobA
Subsystem: adenosylcobalamin biosynthesis II (aerobic)

1. dihydronicotinamide adenine dinucleotide-coenzyme Q reductase, EC 1.6.5.2, 1.6.5.3, 1.6.5.9
   NADH + H+ + Ubiquinone-8 → NAD + Ubiquinol-8  (cytosol)
   Genes: CKROP_RS04330
2. fumarate reductase complex (i.e. FRD, involved in anaerobic respiration, repressed in aerobic respiration), EC 1.3.5.1, 1.3.99.1
   Succinate + Ubiquinone-8 ⇌ Fumarate + Ubiquinol-8  (cytosol)
   Genes: CKROP_RS09600 or (CKROP_RS09600 and CKROP_RS09595)
Subsystem: aerobic respiration I (cytochrome c)

1. acetyl-CoA:acetoin O-acetyltransferase, EC 2.3.1.190
   NAD + CoA + ACTN ⇌ NADH + Acetyl-CoA + H+ + Acetaldehyde  (cytosol)
   Genes: CKROP_RS08555 and CKROP_RS08550
Subsystem: acetoin degradation

1. geranylgeranyl-diphosphate:isopentenyl-diphosphate transtransferase, EC 2.5.1.81
   Isopentenyldiphosphate + Geranylgeranyl diphosphate → PPi + H+ + pendp  (cytosol)
   Genes: CKROP_RS09265
Subsystem: ophiobolin F biosynthesis

1. UDP-N-acetyl-D-glucosamine:undecaprenyl-phosphate N-acetyl-D-glucosamine phosphotransferase, EC 2.7.8.33
   UDP-N-acetylglucosamine + Undecaprenylphosphate ⇌ UMP + Undecaprenyl diphospho N-acetyl-glucosamine  (cytosol)
   Genes: CKROP_RS06350
Subsystem: enterobacterial common antigen biosynthesis

1. PPTT, EC 2.5.1.-, 2.5.1.33
   Isopentenyldiphosphate + pendp → PPi + H+ + all-trans-Hexaprenyl diphosphate  (cytosol)
   Genes: CKROP_RS09265
Subsystem: Quinone Biosynthesis

1. ATP:glycerol 3-phosphotransferase, EC 2.7.1.30
   ATP + Glycerol ⇌ ADP + H+ + Glycerol-3-phosphate  (cytosol)
   Genes: glpK
2. D-Glyceraldehyde:NAD+ oxidoreductase, EC 1.2.1.3
   H2O + NAD + D-Glyceraldehyde → NADH + 2 H+ + Glycerate  (cytosol)
   Genes: CKROP_RS00715 and CKROP_RS00895
Subsystem: Glycerolipid metabolism

1. trans-2-hexenoyl-CoA  reductase (NAD+), EC 1.3.1.44
   NADH + H+ + (2E)-Hexenoyl-CoA → NAD + Hexanoyl-CoA  (cytosol)
   Genes: CKROP_RS02825
Subsystem: pyruvate fermentation to hexanol (engineered)

1. pyruvic (cytochrome b1) dehydrogenase, EC 1.2.2.2, 1.2.5.1
   H2O + Pyruvate + Ubiquinone-8 → CO2 + Acetate + Ubiquinol-8  (cytosol)
   Genes: CKROP_RS03410
Subsystem: pyruvate to cytochrome bo oxidase electron transfer

1. acyl-coenzyme A ligase, EC 6.2.1.3
   ATP + CoA + ocdca → PPi + AMP + H+ + strcoa  (cytosol)
   Genes: CKROP_RS06580 and CKROP_RS08955 and CKROP_RS09500
2. acyl-coenzyme A ligase, EC 6.2.1.3
   ATP + CoA + Myristic acid → PPi + AMP + H+ + Myristoyl-CoA  (cytosol)
   Genes: CKROP_RS06580 and CKROP_RS08955 and CKROP_RS09500
Subsystem: long-chain fatty acid activation

1. isobutyryl-CoA dehydrogenase, EC 1.3.8.-
   FADH2 + Methacrylyl-CoA → FAD + H+ + Isobutyryl-CoA  (cytosol)
   Genes: CKROP_RS08115
Subsystem: L-valine degradation I

1. 3-Hydroxy-2-methylpropanoate:NAD+ oxidoreductase, EC 1.1.1.31
   NAD + 3-Hydroxyisobutyrate ⇌ NADH + H+ + 3-Oxo-2-methylpropanoate  (cytosol)
   Genes: CKROP_RS01255 and CKROP_RS06625 and CKROP_RS09730
2. 3-isopropylmalate dehydrogenase
   NAD + 2-Isopropylmalate → NADH + CO2 + 4MOP  (cytosol)
Subsystem: Valine, leucine, and isoleucine metabolism

1. Succinate:(acceptor) oxidoreductase, EC 1.3.99.1
   Fumarate + FADH2 → FAD + Succinate + H+  (cytosol)
   Genes: CKROP_RS09600 and CKROP_RS09595
Subsystem: Carbon fixation pathways in prokaryotes

1. 2-Oxoglutarate dehydrogenase complex, EC 1.2.1.M9, 1.2.4.2, 1.8.1.4
   NAD + CoA + 2-Oxoglutarate ⇌ NADH + CO2 + Succinyl-CoA  (cytosol)
   Genes: CKROP_RS03195 or CKROP_RS03195
Subsystem: superpathway of cytosolic glycolysis (plants), pyruvate dehydrogenase and TCA cycle

1. potassium transport out via proton antiport, EC 2.A.37.-.-
   H+ [extracellular space] + K+ [cytosol] ⇌ H+ [cytosol] + K+ [extracellular space]
   Genes: CKROP_RS04355 or CKROP_RS04360
Subsystem: Channel-type facilitator

1. AMID5, EC 3.5.1.4
   H2O + Acrylamide → NH3 + Acrylate  (cytosol)
   Genes: CKROP_RS01405
Subsystem: Styrene degradation

1. UDPglucose:D-glucose-6-phosphate 1-alpha-D-glucosyltransferase, EC 2.4.1.15
   UDP-glucose + D-glucose-6-phosphate ⇌ UDP + Trehalose 6-phosphate  (cytosol)
   Genes: CKROP_RS01675
Subsystem: trehalose biosynthesis I

1. adenylate kinase (Inorganic triphosphate)
   AMP + Triphosphate ⇌ ADP + PPi  (cytosol)
   Genes: CKROP_RS08825
Subsystem: Nucleotide Metabolism

1. (S)-dihydroorotate:quinone oxidoreductase, EC 1.3.3.1, 1.3.5.2
   S-Dihydroorotate + Ubiquinone-8 → Orotate + Ubiquinol-8  (cytosol)
   Genes: CKROP_RS04545
Subsystem: superpathway of histidine, purine, and pyrimidine biosynthesis

1. Indole-3-acetamide amidohydrolase, EC 3.5.1.4
   H2O + Indole-3-acetamide → NH3 + Indoleacetate  (cytosol)
   Genes: CKROP_RS01405
Subsystem: Tryptophan metabolism

1. Ferredoxin:NADP+ oxidoreductase, EC 1.18.1.2
   NADP + H+ + Reducedferredoxin ⇌ NADPH + Oxidizedferredoxin  (cytosol)
   Genes: CKROP_RS08340
Subsystem: Respiration

1. ATP:Sedoheptulose 7-phosphate 1-phosphotransferase, EC 2.7.1.11
   ATP + Sedoheptulose7-phosphate ⇌ ADP + H+ + Sedoheptulose 1,7-bisphosphate  (cytosol)
   Genes: CKROP_RS06175
Subsystem: sedoheptulose bisphosphate bypass

1. pyruvate carboxy-lyase (acetaldehyde-forming), EC 4.1.1.1
   Pyruvate + H+ ⇌ CO2 + Acetaldehyde  (cytosol)
   Genes: CKROP_RS10140
Subsystem: pyruvate fermentation to ethanol II

1. glycinamide ribonucleotide transformylase, EC 2.1.2.-
   ATP + Formate + GAR → ADP + Phosphate + H+ + N-Formyl-GAR  (cytosol)
   Genes: purT
Subsystem: superpathway of purine nucleotides de novo biosynthesis II

1. D-glucose-6-phosphate:NADP+ 1-oxidoreductase, EC 1.1.1.363, 1.1.1.49
   NADP + D-glucose-6-phosphate ⇌ NADPH + H+ + 6-phospho-D-glucono-1-5-lactone  (cytosol)
   Genes: zwf
Subsystem: pentose phosphate pathway (oxidative branch) I

1. fatty-acid--CoA ligase (octadecenoate)
   ATP + CoA + octadecenoate → PPi + AMP + Octadecenoyl-CoA  (cytosol)
   Genes: CKROP_RS06580 and CKROP_RS08955 and CKROP_RS09500
Subsystem: Fatty acid activation

1. diaminopimelate dehydrogenase
   NADPH + NH3 + 2 H+ + tetrahydrodipicolinate → NADP + meso-2,6-Diaminopimelate  (cytosol)
Subsystem: Threonine and Lysine Metabolism

1. 4-Hydroxybenzaldehyde:NADP+ oxidoreductase, EC 1.2.1.7
   H2O + NADP + p-Hydroxybenzaldehyde → NADPH + 2 H+ + 4-Hydroxybenzoate  (cytosol)
Subsystem: Toluene degradation

1. b-ketoacyl synthetase (n-C18:1)
   15 NADPH + Acetyl-CoA + 22 H+ + 8 Malonyl-CoA → 7 H2O + 15 NADP + 9 CoA + 8 CO2 + octadecenoate  (cytosol)
2. Fatty acid biosynthesis (n-C18:0)
   8 H2O + 16 NADP + 7 CO2 + 7 ACP + Octadecanoyl-ACP → 16 NADPH + 15 H+ + Acetoacetyl-ACP + 7 Malonyl-acyl-carrierprotein-  (cytosol)
Subsystem: Fatty acid synthesis

1. D-arabinose-5-phosphate aldose-ketose-isomerase, EC 5.3.1.13
   D-Ribulose5-phosphate → D-Arabinose5-phosphate  (cytosol)
Subsystem: superpathway of (Kdo)2-lipid A biosynthesis

1. 4-methyl-2-oxopentanoate:NAD+ oxidoreductase (CoA-mehtylpropanoylating), EC 1.2.1.25
   NAD + CoA + 4MOP → NADH + CO2 + Isovaleryl-CoA  (cytosol)
Subsystem: L-leucine degradation I

1. heptosyltransferase I (LPS core synthesis), EC 2.4.-.-
   3 H+ + kdo2-lipid a + ADP-L-glycero-D-manno-heptose → ADP + heptosyl-kdo2-lipidA  (cytosol)
2. heptosyltransferase II (LPS core synthesis), EC 2.-.-.-
   ADP-L-glycero-D-manno-heptose + heptosyl-kdo2-lipidA → ADP + heptosyl-heptosyl-kdo2-lipidA  (cytosol)
Subsystem: Lipid A-core biosynthesis (E. coli K-12)

1. L-Aspartate-4-semialdehyde hydro-lyase (adding pyruvate and cyclizing), EC 4.2.1.52
   Pyruvate + L-Aspartate4-semialdehyde → 2 H2O + H+ + Dihydrodipicolinate  (cytosol)
Subsystem: L-lysine biosynthesis I

1. D-AlanineD-Alanine ligase (ADP-forming), EC 6.3.2.4
   ATP + 2 D-Alanine → ADP + Phosphate + H+ + Ala-Ala  (cytosol)
Subsystem: D-Alanine metabolism

1. D-Amino acid dehydrogenase, EC 1.4.99.1
   NH3 + Pyruvate + FADH2 → H2O + FAD + H+ + D-Alanine  (cytosol)
Subsystem: Alanine and Aspartate Metabolism